AGORA2 Salmonella enterica subsp enterica serovar Enteritidis str CDC 2010K 0895: Purine catabolism
Organism: Salmonella enterica subsp enterica serovar Enteritidis str CDC 2010K 0895
13 reactions and 12 genes.

- 5-amino-1-(5-phospho-D-ribosyl)imidazole-4-carboxylate + H+ → 5-amino-1-(5-phospho-D-ribosyl)imidazole + CO2 in the cytosol. 5aizc decarboxylase (EC 4.1.1.21), encoded by (SEEE0895_RS31110 and SEEE0895_RS31115) or SEEE0895_RS31110 or SEEE0895_RS31115.
- Adenosine + H2O + H+ → Inosine + Ammonium in the cytosol. Adenosine Deaminase (EC 3.5.4.4), encoded by SEEE0895_RS44765.
- Inosine + phosphate ⇌ Hypoxanthine + alpha-D-Ribose 1-phosphate in the cytosol. Purine-Nucleoside Phosphorylase (Inosine) (EC 2.4.2.1, 2.4.2.15), encoded by SEEE0895_RS25470 or SEEE0895_RS27605.
- Deoxyinosine + phosphate ⇌ 2-Deoxy-D-ribose 1-phosphate + Hypoxanthine in the cytosol. Purine-Nucleoside Phosphorylase (Deoxyinosine) (EC 2.4.2.1, 2.4.2.4), encoded by SEEE0895_RS25470 or SEEE0895_RS27605.
- 2-deoxyadenosine + phosphate ⇌ 2-Deoxy-D-ribose 1-phosphate + Adenine in the cytosol. Purine-Nucleoside Phosphorylase (Deoxyadenosine) (EC 2.4.2.1), encoded by SEEE0895_RS25470 or SEEE0895_RS27605.
- Deoxyguanosine + phosphate ⇌ 2-Deoxy-D-ribose 1-phosphate + Guanine in the cytosol. Purine-Nucleoside Phosphorylase (Deoxyguanosine) (EC 2.4.2.1, 2.4.2.4), encoded by SEEE0895_RS25470 or SEEE0895_RS27605.
- Guanosine + phosphate ⇌ Guanine + alpha-D-Ribose 1-phosphate in the cytosol. Purine-Nucleoside Phosphorylase (Guanosine) (EC 2.4.2.1, 2.4.2.15), encoded by SEEE0895_RS25470 or SEEE0895_RS27605.
- Adenosine + H2O → Adenine + D-ribose in the cytosol. adenosine hydrolase (EC 3.2.2.8), encoded by SEEE0895_RS25085.
- Allantoin + H2O → allantoate + H+ in the cytosol. allantoinase (EC 3.5.2.5), encoded by SEEE0895_RS31060.
- H2O + IMP → Inosine + phosphate in the cytosol. 5-Nucleotidase (IMP) (EC 3.1.3.5, 3.1.3.99), encoded by SEEE0895_RS39580 or SEEE0895_RS25180.
- NAD+ + (-)-Ureidoglycolate → H+ + NADH + Oxalureate in the cytosol. ureidoglycolate dehydrogenase (EC 1.1.1.154), encoded by SEEE0895_RS31085.
- NADP+ + (-)-Ureidoglycolate ⇌ H+ + NADPH + Oxalureate in the cytosol. (S)-urdglyc[c]:nad[c]P+ oxidoreductase (EC 1.1.1.154), encoded by SEEE0895_RS31085.
- 5-Phospho-alpha-D-ribose 1-diphosphate + Xanthine → Diphosphate + Xanthosine 5-phosphate in the cytosol. xanthine phosphoribosyltransferase (EC 2.4.2.22, 2.4.2.8), encoded by SEEE0895_RS26315 or SEEE0895_RS30040.